SRR9275450.asm1 (Gibbons-Lab/2021_microbiome_course_data): NAD Metabolism
Organism: an organism or community that the file does not name
3 reactions and 2 genes.
The model file names no subsystems; reactions are grouped by the subsystem or pathway that their identifiers have in BiGG, VMH, KEGG or MetaCyc, so a group may be only a fragment of its pathway.

- Deamino-NAD+ + H2O → AMP + 2 H+ + Nicotinate D-ribonucleotide in the cytosol. Deamino-NAD+ nucleotidohydrolase (EC 3.6.1.22, 3.6.1.9), encoded by k141_62_54. KEGG R03004; MetaNetX MNXR97624.
- ATP + Deamino-NAD+ + L-Glutamine + H2O → AMP + L-Glutamate + H+ + Nicotinamide adenine dinucleotide + Diphosphate in the cytosol. Nicotinate-mononucleotide adenylyltransferase (EC 6.3.5.1), encoded by k141_47_12. Rhea 24384, 24385; KEGG R00257; MetaNetX MNXR97678.
- H+ + Nicotinamide + 5-Phospho-alpha-D-ribose 1-diphosphate → NMN + Diphosphate in the cytosol. NMN synthetase (EC 2.4.2.12), no gene assigned. Rhea 16149, 16150; KEGG R01271; MetaNetX MNXR101911.

Genes: k141_62_54, k141_47_12